ModelinRefCondition_1pyr5c_c (bgoli/cbmpy-dev): Photosynthesis
Organism: an organism or community that the file does not name
11 reactions.
The model file names no subsystems; reactions are grouped by the subsystem or pathway that their identifiers have in BiGG, VMH, KEGG or MetaCyc, so a group may be only a fragment of its pathway.

1. Mehler reaction, EC 1.6.3.2
   H+ + 0.5 O2 + NADPH => H2O + NADP+  (cytosol)

2. photosystem I (ferrocytochrome)
   2 Ferrocytochrome c6 [thylakoid lumen] + 2 Oxidized ferredoxin [cytosol] + 2 Photon [cytosol] => 2 Ferricytochrome c6 [thylakoid lumen] + 2 Reduced ferredoxin [cytosol]

3. ferredoxin---NADP+ reductase, EC 1.18.1.2
   H+ + NADP+ + 2 Reduced ferredoxin <=> NADPH + 2 Oxidized ferredoxin  (cytosol)

4. photosystem I (plastocyanin)
   2 Plastocyanin(Cu+) [thylakoid lumen] + 2 Oxidized ferredoxin [cytosol] + 2 Photon [cytosol] => 2 Plastocyanin(Cu2+) [thylakoid lumen] + 2 Reduced ferredoxin [cytosol]

5. Cyclic Electron Flow
   2 H+ [cytosol] + Plastoquinone [thylakoid lumen] + 2 Reduced ferredoxin [cytosol] => Plastoquinol [thylakoid lumen] + 2 Oxidized ferredoxin [cytosol]

6. cytochrome oxidase bd (plastocianine-8_ 2 protons) (lumen)
   Plastoquinol + 0.5 O2 => Plastoquinone + H2O  (thylakoid lumen)

7. photosystem II
   2 H+ [cytosol] + Plastoquinone [thylakoid lumen] + H2O [thylakoid lumen] + 2 Photon [cytosol] => 2 H+ [thylakoid lumen] + Plastoquinol [thylakoid lumen] + 0.5 O2 [thylakoid lumen]

8. cytochrome b6/f complex
   2 H+ [cytosol] + Plastoquinol [thylakoid lumen] + 2 Plastocyanin(Cu2+) [thylakoid lumen] => 4 H+ [thylakoid lumen] + Plastoquinone [thylakoid lumen] + 2 Plastocyanin(Cu+) [thylakoid lumen]

9. cytochrome c oxidase, synechocystis (2 protons)
   4 H+ [cytosol] + 2 Plastocyanin(Cu+) [thylakoid lumen] + 0.5 O2 [thylakoid lumen] => 2 H+ [thylakoid lumen] + 2 Plastocyanin(Cu2+) [thylakoid lumen] + H2O [thylakoid lumen]

10. cytochrome b6/f complex
   2 H+ [cytosol] + 2 Ferricytochrome c6 [thylakoid lumen] + Plastoquinol [thylakoid lumen] => 4 H+ [thylakoid lumen] + 2 Ferrocytochrome c6 [thylakoid lumen] + Plastoquinone [thylakoid lumen]

11. cytochrome c oxidase, synechocystis (2 protons)
   4 H+ [cytosol] + 2 Ferrocytochrome c6 [thylakoid lumen] + 0.5 O2 [thylakoid lumen] => 2 H+ [thylakoid lumen] + 2 Ferricytochrome c6 [thylakoid lumen] + H2O [thylakoid lumen]